Sphingomonas_sp__Leaf357_SEED_model (roschlec/phdproject): Porphyrin and chlorophyll metabolism
Organism: Sphingomonas sp. Leaf357
21 reactions and 14 genes.
The model file names no subsystems; reactions are grouped by the subsystem or pathway that their identifiers have in BiGG, VMH, KEGG or MetaCyc, so a group may be only a fragment of its pathway.

1. Uroporphyrinogen I carboxy-lyase (rxn03384_c0), EC 4.1.1.37
   4 H+ + UroporphyrinogenI ⇌ 4 CO2 + CoproporphyrinogenI  (cytosol_0)
   Genes: fig|1736350.4.peg.440

2. L-Glutamate:tRNA(Glu) ligase (AMP-forming) (rxn06937_c0), EC 6.1.1.17, 6.1.1.24
   ATP + L-Glutamate + tRNA-Glu → PPi + AMP + H+ + L-Glutamyl-tRNA-Glu  (cytosol_0)
   Genes: fig|1736350.4.peg.2100

3. 5 aminolevulinate hydro lyase adding 5 aminolevulinate and cyclizing porphobilinogen forming (rxn00029_c0), EC 4.2.1.24
   2 5-Aminolevulinate → 2 H2O + H+ + Porphobilinogen  (cytosol_0)
   Genes: fig|1736350.4.peg.2238

4. porphobilinogen 4 2 carboxyethyl 3 carboxymethylpyrrol 2 ylmethyltransferase hydrolysing (rxn00060_c0), EC 2.5.1.61, 4.3.1.8
   H2O + 4 Porphobilinogen → 4 NH3 + Hydroxymethylbilane  (cytosol_0)
   Genes: fig|1736350.4.peg.407

5. Hydroxymethylbilane hydro-lyase(cyclizing) (rxn02264_c0), EC 4.2.1.75
   Hydroxymethylbilane ⇌ H2O + UroporphyrinogenIII  (cytosol_0)
   Genes: fig|1736350.4.peg.408

6. Uroporphyrinogen-III carboxy-lyase (rxn02288_c0), EC 4.1.1.37
   4 H+ + UroporphyrinogenIII ⇌ 4 CO2 + CoproporphyrinogenIII  (cytosol_0)
   Genes: fig|1736350.4.peg.440

7. Coproporphyrinogen:oxygen oxidoreductase(decarboxylating) (rxn02303_c0), EC 1.3.3.3
   O2 + 2 H+ + CoproporphyrinogenIII ⇌ 2 H2O + 2 CO2 + ProtoporphyrinogenIX  (cytosol_0)
   Genes: fig|1736350.4.peg.2984

8. Protoporphyrinogen-IX:oxygen oxidoreductase (rxn02304_c0), EC 1.3.3.4
   3 O2 + 2 ProtoporphyrinogenIX → 6 H2O + 2 Protoporphyrin  (cytosol_0)
   Genes: unknown gene

9. protoheme ferro lyase protoporphyrin forming (rxn00224_c0), EC 4.99.1.1
   Protoporphyrin + Fe2+ ⇌ Heme + 2 H+  (cytosol_0)
   Genes: fig|1736350.4.peg.237

10. protoheme IX farnesyltransferase (rxn08707_c0), EC 2.5.1.-
   H2O + Heme + Farnesyldiphosphate ⇌ PPi + H+ + hemeO  (cytosol_0)
   Genes: fig|1736350.4.peg.53

11. cobalt precorrin 5A acylhydrolase (rxn07586_c0), EC 3.7.1.12
   H2O + Cobalt-precorrin 5 ⇌ Acetaldehyde + Cobalt-precorrin 5B  (cytosol_0)
   Genes: fig|1736350.4.peg.2483

12. hydrogenobyrinic acid a c diamide cobalt cobalt ligase ADP forming (rxn10476_c0), EC 6.6.1.2
   H2O + ATP + Co2+ + Hydrogenobyrinate diamide ⇌ ADP + Phosphate + 2 H+ + Cob(II)yrinate diamide  (cytosol_0)
   Genes: fig|1736350.4.peg.3228 or fig|1736350.4.peg.3227

13. S-Adenosyl-L-methionine:uroporphyrin-III C-methyltransferase (rxn02056_c0), EC 4.99.1.4
   2 H+ + Siroheme ⇌ Sirohydrochlorin + Fe2+  (cytosol_0)
   Genes: fig|1736350.4.peg.1909 or fig|1736350.4.peg.642

14. Fe(II):oxygen oxidoreductase (rxn00056_c0), EC 1.16.3.1
   O2 + 4 H+ + 4 Fe2+ ⇌ 2 H2O + 4 fe3  (cytosol_0)
   Genes: fig|1736350.4.peg.543

15. S-Adenosyl-L-methionine:uroporphyrin-III C-methyltransferase (rxn02774_c0), EC 1.3.1.76
   Precorrin 2 + NAD → 2 H+ + Sirohydrochlorin + NADH  (cytosol_0)
   Genes: unknown gene

16. Nicotinate nucleotide dimethylbenzimidazole phospho D ribosyltransferase (rxn02897_c0), EC 2.4.2.21
   Nicotinate ribonucleotide + Dimethylbenzimidazole → Niacin + alpha-Ribazole 5'-phosphate + H+  (cytosol_0)
   Genes: unknown gene

17. alpha-ribazole 5-phosphate phosphatase (rxn03150_c0), EC 3.1.3.73
   H2O + alpha-Ribazole 5'-phosphate → alpha-Ribazole + Phosphate  (cytosol_0)
   Genes: unknown gene

18. Adenosylcobalamin 5'-phosphate synthase (rxn03538_c0), EC 2.7.8.26
   alpha-Ribazole + Adenosylcobinamide-GDP → GMP + H+ + Calomide  (cytosol_0)
   Genes: unknown gene

19. ATP:cobinamide Cobeta-adenosyltransferase (rxn05029_c0), EC 2.5.1.17
   ATP + H+ + Cobinamide → Triphosphate + Adenosyl cobinamide  (cytosol_0)
   Genes: unknown gene

20. Adenosyl cobinamide kinase (rxn03536_c0), EC 2.7.1.156
   Adenosyl cobinamide + ATP → H+ + Adenosyl cobinamide phosphate + ADP  (cytosol_0)
   Genes: unknown gene

21. Adenosyl cobinamide phosphate guanyltransferase (rxn03537_c0), EC 2.7.7.62
   GTP + Adenosyl cobinamide phosphate → H+ + PPi + Adenosylcobinamide-GDP  (cytosol_0)
   Genes: unknown gene